AGORA 1.03 Gemella sanguinis M325: Fructose and mannose metabolism
Organism: Gemella sanguinis M325
8 reactions and 8 genes.

1. D-Fructose 1-Phosphate D-Glyceraldehyde-3-Phosphate-Lyase, EC 4.1.2.13
   D-Fructose 1-phosphate <-> Dihydroxyacetone phosphate + D-Glyceraldehyde  (cytosol)
   Genes: g.2335.peg.1534

2. Triokinase, EC 2.7.1.28
   ATP + D-Glyceraldehyde -> ADP + Glyceraldehyde 3-phosphate + proton  (cytosol)
   Genes: g.2335.peg.640

3. Fucokinase, EC 2.7.1.52
   ATP + L-fucose -> ADP + L-Fucose 1-phosphate + proton  (cytosol)
   Genes: g.2335.peg.413

4. mannitol-1-phosphate 5-dehydrogenase, EC 1.1.1.17
   D-Mannitol 1-phosphate + Nicotinamide adenine dinucleotide <-> D-Fructose 6-phosphate + proton + Nicotinamide adenine dinucleotide - reduced  (cytosol)
   Genes: ((g.2335.peg.345)) or ((g.2335.peg.345))

5. Mannose-6-Phosphate Isomerase, EC 5.3.1.8
   D-Mannose 6-phosphate <-> D-Fructose 6-phosphate  (cytosol)
   Genes: g.2335.peg.1194

6. sorbitol-6-phosphate dehydrogenase, EC 1.1.1.140
   Nicotinamide adenine dinucleotide + D-Sorbitol 6-phosphate <-> D-Fructose 6-phosphate + proton + Nicotinamide adenine dinucleotide - reduced  (cytosol)
   Genes: ((g.2335.peg.1001)) or ((g.2335.peg.1001))

7. xylose isomerase, EC 5.3.1.5
   D-glucose <-> D-Fructose  (cytosol)
   Genes: g.2335.peg.460

8. Hexokinase (D-Fructose:ATP), EC 2.7.1.1, 2.7.1.4
   ATP + D-Fructose -> ADP + D-Fructose 6-phosphate + proton  (cytosol)
   Genes: g.2335.peg.436

Genes: g.2335.peg.1534, g.2335.peg.413, g.2335.peg.436, g.2335.peg.345, g.2335.peg.1194, g.2335.peg.1001, g.2335.peg.640, g.2335.peg.460